One subsystem of KBase model GCF_000233715.2, a genome-scale metabolic model of Desulfoscipio gibsoniae DSM 7213: 3 reactions and 3 genes.
The model file names no subsystems; reactions are grouped by the subsystem or pathway that their identifiers have in BiGG, VMH, KEGG or MetaCyc, so a group may be only a fragment of its pathway.

1. UDP-N-acetylmuramate:L-alanine ligase (ADP-forming), EC 6.3.2.8
   ATP + L-Alanine + UDP-MurNAc -> ADP + Phosphate + H+ + UDP-N-acetylmuramoyl-L-alanine  (cytosol)
   Genes: DESGI_RS17370
   KEGG R03193

2. UDP-N-acetylmuramoyl-L-alanine:D-glutamate ligase(ADP-forming), EC 6.3.2.9
   ATP + D-Glutamate + UDP-N-acetylmuramoyl-L-alanine -> ADP + Phosphate + H+ + UDP-N-acetylmuramoyl-L-alanyl-D-glutamate  (cytosol)
   Genes: DESGI_RS17385
   KEGG R02783

3. glutamate racemase, EC 5.1.1.3
   L-Glutamate <-> D-Glutamate  (cytosol)
   Genes: DESGI_RS06905
   KEGG R00260

Genes: DESGI_RS17370, DESGI_RS17385, DESGI_RS06905

Subsystem: D-Glutamine and D-glutamate metabolism